Starch and sucrose metabolism in an organism or community that the file does not name
Subsystem of GEM_coregens_L_crispatus_in_MRS (Wannesvb/2025_GEMS_syncom_vagina), a genome-scale metabolic model of an organism or community that the file does not name. It holds 7 reactions and 7 genes.
The model file names no subsystems; reactions are grouped by the subsystem or pathway that their identifiers have in BiGG, VMH, KEGG or MetaCyc, so a group may be only a fragment of its pathway.

1. 6PHBG_2
   Cellobiose 6 phosphate C12H21O14P + H2O → D-Glucose 6-phosphate + D-Glucose + 2 H+  (cytosol)
   Genes: GCF_027158705_1_ASM2715870v1_protein_faa_WP_005718728_1

2. Beta-fructofuranosidase
   H2O + Alpha,alpha'-Trehalose 6-phosphate ⇌ D-Fructose + D-Glucose 6-phosphate  (cytosol)
   Genes: GCF_027680585_1_ASM2768058v1_protein_faa_WP_005718261_1
   MetaNetX MNXR99591

3. Maltose 6  phosphate glucosidase, EC 3.2.1.122
   H2O + Maltose 6'-phosphate ⇌ D-Glucose 6-phosphate + D-Glucose  (cytosol)
   Genes: GCF_027680585_1_ASM2768058v1_protein_faa_WP_005718261_1
   Rhea 20421, 20422; KEGG R00838, R06115; MetaNetX MNXR101336

4. Alpha glucosidase, EC 3.2.1.20
   H2O + Maltose → 2 D-Glucose  (cytosol)
   Genes: GCF_004361195_1_ASM436119v1_protein_faa_WP_005720048_1 or GCF_022454475_1_ASM2245447v1_protein_faa_WP_240396101_1
   KEGG R00028; MetaNetX MNXR101350

5. Maltose phosphorylase, EC 2.4.1.8
   Maltose + Phosphate → Beta D Glucose 1 phosphate + D-Glucose  (cytosol)
   Genes: GCF_022454815_1_ASM2245481v1_protein_faa_WP_005720050_1
   Rhea 21116, 21117; KEGG R01555, R06040; MetaNetX MNXR101717

6. PGMT_2
   Beta D Glucose 1 phosphate → D-Glucose 6-phosphate  (cytosol)
   Genes: GCF_002218655_1_ASM221865v1_protein_faa_WP_005720051_1

7. MNXR86162
   Maltose + Phosphate → H2O + Maltose 6'-phosphate  (cytosol)
   Genes: GCF_002218815_1_ASM221881v1_protein_faa_WP_057726593_1